One subsystem of universe_cyanobacteria (cdanielmachado/carveme), a genome-scale metabolic model of an organism or community that the file does not name: 6 reactions.
The model file names no subsystems; reactions are grouped by the subsystem or pathway that their identifiers have in BiGG, VMH, KEGG or MetaCyc, so a group may be only a fragment of its pathway.

reaction | equation | compartment | EC | gene rule | PMID
2-dehydropantoate formaldehyde-lyase (3-methyl-2-oxobutanoate-forming) | 2-Dehydropantoate ⇌ 3-Methyl-2-oxobutanoate + Formaldehyde | cytosol | 2.1.2.11, 4.1.2.12 | - | -
GCOADH | FAD + Glutaryl-CoA → FADH2 + Glutaconyl-CoA | cytosol | - | - | -
Pantoate---beta-alanine ligase | Beta-Alanine + ATP + (R)-Pantoate → AMP + H+ + (R)-Pantothenate + Diphosphate | cytosol | 6.3.2.1 | - | -
PNCDC_1 | H+ + N-Pantothenoylcysteine ⇌ CO2 + Pantetheine | cytosol | - | - | -
ACPPD | H2O + Holo[acp] → Apo[acp] + 2 H+ + Pantetheine 4'-phosphate | cytosol | - | - | -
HACPS | Apo[acp] + CoA → Holo[acp] + Adenosine 3',5'-bisphosphate | cytosol | - | - | -

Subsystem: Pantothenate and CoA biosynthesis